One subsystem of Path2Models BMID000000142601, a genome-scale metabolic model of Burkholderia pseudomallei BPC006: 9 reactions and 14 genes.
The model assigns no subsystems; reactions are grouped by the KEGG pathway of their KEGG reaction, so a group may be only a fragment of its pathway. Arrows are two-way because the pipeline did not curate directions.

1. Chloroacetic acid halidohydrolase, EC 3.8.1.10, 3.8.1.2, 3.8.1.3, 3.8.1.9
   H(+) + glycolate + Cl(-) <=> chloroacetate + H2O  (intracellular)
   Genes: BPC006_I0342 or BPC006_I2574 or BPC006_I3662 or BPC006_II2497
   KEGG R05287

2. Chloroacetaldehyde:NAD+ oxidoreductase, EC 1.2.1.-, 1.2.1.3
   2 H(+) + NADH(2-) + chloroacetate <=> chloroacetaldehyde + H2O + NAD(+)  (intracellular)
   Genes: BPC006_I1073 or BPC006_II1964
   KEGG R05286

3. trans-3-Chloro-2-propene-1-ol:NAD+ oxidoreductase, EC 1.1.1.1
   H(+) + NADH(2-) + trans-3-Chloroallyl aldehyde <=> 3-chloroprop-2-en-1-ol + NAD(+)  (intracellular)
   Genes: BPC006_I0856 or BPC006_I2143 or BPC006_II2567 or BPC006_II2604
   KEGG R05233

4. cis-3-chloro-2-propene-1-ol:NAD+ oxidoreductase, EC 1.1.1.1
   H(+) + NADH(2-) + cis-3-Chloroallyl aldehyde <=> cis-3-chloroprop-2-en-1-ol + NAD(+)  (intracellular)
   Genes: BPC006_I0856 or BPC006_I2143 or BPC006_II2567 or BPC006_II2604
   KEGG R05234

5. Formaldehyde:NAD+ oxidoreductase, EC 1.2.1.22, 1.2.1.24, 1.2.1.3, 1.2.1.32, 1.2.1.46, 1.5.1.12
   H2O + formaldehyde + NAD(+) <=> 2 H(+) + NADH(2-) + formate  (intracellular)
   Genes: BPC006_II0783
   KEGG R00604

6. toluene dioxygenase, EC 1.14.12.11
   5 H(+) + 2 formate + 3 Cl(-) + NAD(+) <=> H(+) + NADH(2-) + trichloroethene + 2 H2O + dioxygen  (intracellular)
   Genes: BPC006_II1248 or BPC006_II1260 or BPC006_II2523
   KEGG R09152

7. toluene dioxygenase, EC 1.14.12.11
   4 H(+) + 3 Cl(-) + glyoxylate + NAD(+) <=> H(+) + NADH(2-) + trichloroethene + H2O + dioxygen  (intracellular)
   Genes: BPC006_II1248 or BPC006_II1260 or BPC006_II2523
   KEGG R09151

8. R05237, EC 1.2.1.3
   H2O + trans-3-Chloroallyl aldehyde <=> 2 H(+) + 3-chloroacrylate  (intracellular)
   Genes: BPC006_I1073 or BPC006_II1964
   KEGG R05237

9. R05238, EC 1.2.1.3
   H2O + cis-3-Chloroallyl aldehyde <=> 2 H(+) + cis-3-Chloroacrylic acid  (intracellular)
   Genes: BPC006_I1073 or BPC006_II1964
   KEGG R05238

Genes: BPC006_I0342, BPC006_I2574, BPC006_I3662, BPC006_II2497, BPC006_I0856, BPC006_I2143, BPC006_II2567, BPC006_II2604, BPC006_I1073, BPC006_II1964, BPC006_II0783, BPC006_II1248, BPC006_II1260, BPC006_II2523

Subsystem: Chloroalkane and chloroalkene degradation